A KEGG organism pathway
Organism: Anoxybacillus sp. B7M1 (Prokaryotes > Bacteria > Bacilli > Anoxybacillus)
Genes are placed on KEGG's reference pathway by orthology. The organism may not use every step.

## Reactions
  1-Acyl-sn-glycerol 3-phosphate => Phosphatidate. Phosphatidate + CoA <=> 1-Acyl-sn-glycerol 3-phosphate + Acyl-CoA (R02241, EC 2.3.1.51). Catalysed by 1-acyl-sn-glycerol-3-phosphate acyltransferase: GFC29_1498.
  Glycerol => sn-Glycerol 3-phosphate. ATP + Glycerol <=> ADP + sn-Glycerol 3-phosphate (R00847, EC 2.7.1.30). Catalysed by glycerol kinase: glpK (GFC29_2493).
  Acyl phosphate + sn-Glycerol 3-phosphate => 1-Acyl-sn-glycerol 3-phosphate. Acyl phosphate + sn-Glycerol 3-phosphate <=> 1-Acyl-sn-glycerol 3-phosphate + Orthophosphate (R12241, EC 2.3.1.275). Catalysed by acyl phosphate:glycerol-3-phosphate acyltransferase: plsY (GFC29_784).
  1,2-Diacyl-sn-glycerol => Phosphatidate. ATP + 1,2-Diacyl-sn-glycerol <=> ADP + Phosphatidate (R02240, EC 2.7.1.107). Catalysed by diacylglycerol kinase (ATP): dagK (GFC29_3241), GFC29_106.
  1,2-Diacyl-sn-glycerol => 3-D-Glucosyl-1,2-diacylglycerol. UDP-glucose + 1,2-Diacyl-sn-glycerol <=> UDP + 3-D-Glucosyl-1,2-diacylglycerol (R02689, EC 2.4.1.315). Catalysed by processive 1,2-diacylglycerol beta-glucosyltransferase: GFC29_3033.
  3-D-Glucosyl-1,2-diacylglycerol => Diglucosyldiacylglycerol. 3-D-Glucosyl-1,2-diacylglycerol + UDP-glucose <=> Diglucosyldiacylglycerol + UDP (R04377, EC 2.4.1.315). Catalysed by processive 1,2-diacylglycerol beta-glucosyltransferase: GFC29_3033.
  Diglucosyldiacylglycerol => Glycerophosphoglycoglycerolipid. Phosphatidylglycerol + Diglucosyldiacylglycerol <=> 1,2-Diacyl-sn-glycerol + Glycerophosphoglycoglycerolipid (R05081, EC 2.7.8.20). Catalysed by lipoteichoic acid synthase: GFC29_3011, GFC29_1707.
  Digalactosyl-diacylglycerol => 1,2-Diacyl-3-beta-D-galactosyl-sn-glycerol. Digalactosyl-diacylglycerol + H2O <=> 1,2-Diacyl-3-beta-D-galactosyl-sn-glycerol + D-Galactose (R04470, EC 3.2.1.22). Catalysed by alpha-galactosidase: GFC29_1426.
  alpha-Kojibiosyldiacylglycerol => Glycerophosphoglycoglycerolipid. Phosphatidylglycerol + alpha-Kojibiosyldiacylglycerol <=> 1,2-Diacyl-sn-glycerol + Glycerophosphoglycoglycerolipid (R10849, EC 2.7.8.20). Catalysed by lipoteichoic acid synthase: GFC29_3011, GFC29_1707.
  Glycerone => Glycerone phosphate. Phosphoenolpyruvate + Glycerone <=> Pyruvate + Glycerone phosphate (R01012, EC 2.7.1.121). Catalysed by phosphoenolpyruvate---glycerone phosphotransferase subunit DhaK: dhaK (GFC29_2487); phosphoenolpyruvate---glycerone phosphotransferase subunit DhaL: dhaL (GFC29_2488); phosphoenolpyruvate---glycerone phosphotransferase subunit DhaM: GFC29_2489.
  D-Glyceraldehyde <=> D-Glycerate. D-Glyceraldehyde + NAD+ + H2O <=> D-Glycerate + NADH + H+ (R01752, EC 1.2.1.3). Catalysed by aldehyde dehydrogenase (NAD+): GFC29_2630, GFC29_1205.
  D-Glycerate => 2-Phospho-D-glycerate. D-Glycerate + ATP <=> 2-Phospho-D-glycerate + ADP (R08572, EC 2.7.1.165). Catalysed by glycerate 2-kinase: GFC29_2703.
  Acyl-[acyl-carrier protein] => Acyl phosphate. Acyl-[acyl-carrier protein] + Orthophosphate <=> Acyl phosphate + Acyl-carrier protein (R12240, EC 2.3.1.274). Catalysed by phosphate acyltransferase: plsX (GFC29_358).

Name of this pathway: Glycerolipid metabolism - Anoxybacillus sp. B7M1
KEGG pathway anl00561
Class: Metabolism > Lipid metabolism
